Peptostreptococcaceae_MAG_01_testmultiplegenomes (TheMEMOLab/SalmonMicrobialGenomeAtlas_SMGA): One carbon pool by folate
Organism: an organism or community that the file does not name
8 reactions and 7 genes.
The model file names no subsystems; reactions are grouped by the subsystem or pathway that their identifiers have in BiGG, VMH, KEGG or MetaCyc, so a group may be only a fragment of its pathway.

- NADP+ + 5,6,7,8-Tetrahydrofolate ⇌ H+ + NADPH + 7,8-Dihydrofolate in the cytosol. 5 6 7 8 tetrahydrofolate NADP plus oxidoreductase (EC 1.5.1.3), encoded by Peptostreptococcaceae_MAG_01__testmultiplegenomes.RAST.CDS.785.
- NADP+ + 7,8-Dihydrofolate ⇌ H+ + NADPH + Folate in the cytosol. dihydrofolate NADP plus oxidoreductase (EC 1.5.1.3), encoded by Peptostreptococcaceae_MAG_01__testmultiplegenomes.RAST.CDS.785.
- NADP+ + 5-Methyltetrahydrofolate ⇌ H+ + NADPH + 5,10-Methylenetetrahydrofolate in the cytosol. 5 methyltetrahydrofolate NADP plus oxidoreductase (EC 1.5.1.20), encoded by Peptostreptococcaceae_MAG_01__testmultiplegenomes.RAST.CDS.190 or Peptostreptococcaceae_MAG_01__testmultiplegenomes.RAST.CDS.1110.
- NADP+ + 5,10-Methylenetetrahydrofolate ⇌ NADPH + 5,10-Methenyltetrahydrofolate in the cytosol. 5 10 methylenetetrahydrofolate NADP plus oxidoreductase (EC 1.5.1.5), encoded by Peptostreptococcaceae_MAG_01__testmultiplegenomes.RAST.CDS.1919.
- H2O + 5,10-Methenyltetrahydrofolate ⇌ H+ + 10-Formyltetrahydrofolate in the cytosol. 5 10 Methenyltetrahydrofolate 5 hydrolase decyclizing (EC 3.5.4.9), encoded by Peptostreptococcaceae_MAG_01__testmultiplegenomes.RAST.CDS.1919.
- Ammonium + 5,10-Methenyltetrahydrofolate → 2 H+ + 5-Formiminotetrahydrofolate in the cytosol. 5 Formiminotetrahydrofolate ammonia lyase cyclizing (EC 4.3.1.4), encoded by Peptostreptococcaceae_MAG_01__testmultiplegenomes.RAST.CDS.1920.
- 2 H+ + 5,6,7,8-Tetrahydrofolate + N2-Formyl-N1-(5-phospho-D-ribosyl)glycinamide ⇌ H2O + 5,10-Methenyltetrahydrofolate + N1-(5-Phospho-D-ribosyl)glycinamide in the cytosol. R04326 (EC 2.1.2.2), encoded by Peptostreptococcaceae_MAG_01__testmultiplegenomes.RAST.CDS.1964.
- ATP + 5-Formyltetrahydrofolate → ADP + Phosphate + 5,10-Methenyltetrahydrofolate in the cytosol. 5 Formyltetrahydrofolate cyclo ligase ADP forming (EC 6.3.3.2), encoded by Peptostreptococcaceae_MAG_01__testmultiplegenomes.RAST.CDS.718.

Genes: Peptostreptococcaceae_MAG_01__testmultiplegenomes.RAST.CDS.785, Peptostreptococcaceae_MAG_01__testmultiplegenomes.RAST.CDS.1919, Peptostreptococcaceae_MAG_01__testmultiplegenomes.RAST.CDS.190, Peptostreptococcaceae_MAG_01__testmultiplegenomes.RAST.CDS.1110, Peptostreptococcaceae_MAG_01__testmultiplegenomes.RAST.CDS.718, Peptostreptococcaceae_MAG_01__testmultiplegenomes.RAST.CDS.1920, Peptostreptococcaceae_MAG_01__testmultiplegenomes.RAST.CDS.1964